Pathway: Vancomycin resistance - Staphylococcus aureus subsp. aureus N315 (MRSA/VSSA)
KEGG pathway sau01502
Organism: Staphylococcus aureus subsp. aureus N315 (MRSA/VSSA) (Prokaryotes > Bacteria > Bacilli > Staphylococcus)
Projected from a reference pathway through KEGG orthologs, so not all of it need apply to this organism.
Class: Human Diseases > Drug resistance: antimicrobial

Vancomycin (VCM) is a glycopeptide antibiotic agent that inhibits the synthesis of peptidolgycan in the production of bacterial cell walls. It is active in most Gram-positive bacteria and acts by binding to the D-Ala-D-Ala C-terminus of pentapeptide, thus blocking the addition of subunits to the peptidoglycan backbone. The resistance to VCM was first described among enterococci in the late 1980s in Europe. Subsequently, vancomycin-resistant enteococci (VRE) have been observed in many countries. The genes encoding resistance are carried on plasmids that can tranfer themselves from cell to cell and on tranponsons that can jump from plamids to the chromosome. Up to now, at least six resistance operon types are characterized, namely VanA, VanB, VanC, VanD, VanE and VanG. The VanA and VanB operons are detected on plasmids or in the chromosome, whereas the rest are found in the chromosome. In addition, Streptomyces, which is non-pathogenic, non-glycopeptide-producing actinomycete, also shows high-level resistance to VCM. In Streptomyces, novel genes (vanK and vanJ) are characterized with no counterparts found in the resistance clusters of pathogenic bacteria. The expression of vancomycin resistance pathway is induced by the VanS-VanR two component system, and D-Ala-D-Lac or D-Ala-D-Ser dipsipeptides are formed in place of D-Ala-D-Ala dipeptide. Thus, VCM cannot bind to pentadepsipeptide[D-Lac] or pentadepsipeptide[D-Ser]. The D-Ala-D-Lac variation shows high levels of resistance to VCM, especially in VanA type, wheras the D-Ala-D-Ser variation shows low levels of resistance. The modified pepidoglycan can interact with cross-linking enzymes (PBPs), thus cell wall is successfully formed.

[Genes]
* ddlA (SA1887): D-alanine-D-alanine ligase [K01921; EC 6.3.2.4]
* ORFID:SA1231 (SA1231): hypothetical protein, similar to alanine racemase [K01775; EC 5.1.1.1]
* alr (SA1874): alanine racemase [K01775; EC 5.1.1.1]
* murF (SA1886): UDP-N-acetylmuramoylalanyl-D-glutamyl-2,6-diaminopimelate-D-alanyl-D-alanyl ligase [K01929; EC 6.3.2.10]
* mraY (SA1025): phospho-N-muramic acid-pentapeptide translocase [K01000; EC 2.7.8.13]
* murG (SA1251): undecaprenyl-PP-MurNAc-pentapeptide-UDPGlcNAc GlcNAc transferase [K02563; EC 2.4.1.227]
